One subsystem of AGORA 1.03 Bacillus clausii KSM-K16, a genome-scale metabolic model of Bacillus clausii KSM-K16: 6 reactions and 9 genes.

1. 3, 4-Dihydroxyphenylethyleneglycol:NAD+ Oxidoreductase, EC 1.1.1.1
   3,4-Dihydroxymandelaldehyde + H+ + NADH <-> 3,4-Dihydroxyphenylethyleneglycol + NAD+  (cytosol)
   Genes: g.2880.peg.3967 or g.2880.peg.1205 or g.2880.peg.2810 or g.2880.peg.2081 or g.2880.peg.3330

2. 3-Hydroxyphenylacetate,NADH:oxygen oxidoreductase (3-hydroxylating)
   3-Hydroxyphenylacetate + H+ + NADH + O2 -> (3,4-dihydroxyphenyl)acetate + H2O + NAD+  (cytosol)
   Genes: g.2880.peg.4177

3. 4-hydroxyphenylacetate,nadh[c]:oxygen oxidoreductase (3-hydroxylating)
   4-hydroxyphenylacetate + H+ + NADH + O2 -> (3,4-dihydroxyphenyl)acetate + H2O + NAD+  (cytosol)
   Genes: g.2880.peg.4177

4. prephenate dehydrogenase, EC 1.3.1.12
   NAD+ + Prephenate -> 3-(4-hydroxyphenyl)pyruvate + CO2 + NADH  (cytosol)
   Genes: 66692.3.peg.1946

5. Tyrosine Transaminase, EC 2.6.1.1, 2.6.1.5, 2.6.1.57
   2-Oxoglutarate + L-tyrosine <-> 3-(4-hydroxyphenyl)pyruvate + L-glutamate(1-)  (cytosol)
   Genes: 66692.6.peg.2024

6. PrephenateNADP+ oxidoreductase(decarboxylating), EC 1.3.1.13
   NADP+ + Prephenate -> 3-(4-hydroxyphenyl)pyruvate + CO2 + NADPH  (cytosol)
   Genes: g.2880.peg.1687

Genes: g.2880.peg.3967, g.2880.peg.1205, g.2880.peg.2810, g.2880.peg.2081, g.2880.peg.3330, g.2880.peg.4177, 66692.3.peg.1946, g.2880.peg.1687, 66692.6.peg.2024

Subsystem: Tyrosine metabolism